KEGGMatrix (TheMEMOLab/SalmonMicrobialGenomeAtlas_SMGA): Reactions with no subsystem (part 8 of 8)
Organism: an organism or community that the file does not name
1962 reactions.

- H2O + 5 Diphosphoinositol pentakisphosphate C6H6O27P7 ⇌ Phosphate + Myo-Inositol hexakisphosphate in the cytosol. 5-Diphosphoinositol pentakisphosphate diphosphohydrolase, no gene assigned.
- H2O + Myo-Inositol hexakisphosphate ⇌ Phosphate + myo-Inositol 1,2,3,4,6-pentakisphosphate in the cytosol. myo-inositol-hexakisphosphate 5-phosphohydrolase, no gene assigned.
- H2O + Myo-Inositol hexakisphosphate ⇌ Phosphate + myo-Inositol pentakisphosphate in the cytosol. myo-inositol-hexakisphosphate 5-phosphohydrolase, no gene assigned.
- H2O + Cutin ⇌ Cutin monomer in the cytosol. cutin hydrolase, no gene assigned.
- H2O ⇌ Poly[(R)-3-hydroxyoctanoate]x in the cytosol. poly[(R)-3-hydroxyoctanoate] hydrolase, no gene assigned.
- H2O ⇌ Poly[(R)-3-hydroxybutanoate]x in the cytosol. poly[(R)-3-hydroxybutyrate] hydrolase, no gene assigned.
- NAD+ + O-Phospho-4-hydroxy-L-threonine ⇌ CO2 + H+ + NADH + 3-Amino-2-oxopropyl phosphate in the cytosol. 4-(phosphonooxy)threonine:NAD oxidoreductase, no gene assigned.
- UDP-N-acetylglucosamine + (Gal)1(GalNAc)1(GlcNAc)1(Ser/Thr)1 ⇌ UDP + (Gal)1(GalNAc)1(GlcNAc)2 in the cytosol. R05901, no gene assigned.
- CMP-N-acetylneuraminate + PA5 ⇌ CMP + HpxB1 in the cytosol. R05905, no gene assigned.
- CMP-N-acetylneuraminate + PA4 ⇌ CMP + HpxB1 in the cytosol. R05906, no gene assigned.
- UDPglucuronate + (Gal)2(GalNAc)2(GlcA)2(Xyl)1(Ser)1 ⇌ UDP + (Gal)2(GalNAc)2(GlcA)3(Xyl)1 in the cytosol. R05933, no gene assigned.
- UDP-N-acetyl-D-galactosamine + (Gal)2(GalNAc)2(GlcA)3(Xyl)1 ⇌ UDP + (Gal)2(GalNAc)3(GlcA)3(Xyl)1(Ser)1 in the cytosol. R05934, no gene assigned.
- CMP-N-acetylneuraminate + GA1 ⇌ CMP + GM1 in the cytosol. CMP-N-acetylneuraminate:alpha-N-acetylneuraminyl-2,3-beta-D-, no gene assigned.
- UDP-N-acetylglucosamine + Lc4Cer ⇌ UDP + (Gal)2(Glc)1(GlcNAc)2(Cer)1 in the cytosol. R06013, no gene assigned.
- UDP-N-acetylglucosamine + (Man)4 ⇌ UDP + (GlcNAc)1(Man)4 in the cytosol. R06014, no gene assigned.
- GDP-L-fucose + (GlcNAc)4(Man)3(Asn)1 ⇌ GDP + (GlcNAc)4(LFuc)1(Man)3(Asn)1 in the cytosol. UDP-glucose:hydroquinone-O-b-D-glucosyltransferase, no gene assigned.
- UDP-N-acetylglucosamine + G10483(n) ⇌ UDP + G10483(n+1) in the cytosol. UDP-N-acetyl-D-glucosamine:chitin 4-beta-N-acetylglucosaminyl-transferase, no gene assigned.
- UDP-glucose + G10492(n) ⇌ UDP + G10492(n+1) in the cytosol. UDP-glucose:alpha-D-(1-3)-glucan 3-alpha-D-glucosyltransferase, no gene assigned.
- beta-D-Mannosylphosphodecaprenol + 1,6-alpha-D-Mannosyloligosaccharide ⇌ Decaprenol phosphate + 1,6-alpha-D-Mannosyl-1,6-alpha-D-mannosyloligosaccharide in the cytosol. rxn07019, no gene assigned.
- H2O + 3-Deoxyoctulosonyl-lipopolysaccharide ⇌ kdo + LPS in the cytosol. rxn07021, no gene assigned.
- Undecaprenyl diphospho N-acetyl-glucosamine + UDP-glucose ⇌ UDP + beta-D-Glucosyl-1,4-N-acetyl-D-glucosaminyldiphosphoundecaprenol in the cytosol. rxn04130, no gene assigned.
- H2O + H+ + 5-Hydroxyisourate ⇌ CO2 + (R)-Allantoin in the cytosol. rxn04132, no gene assigned.
- H2O + H+ + 5-Hydroxyisourate ⇌ CO2 + (S)-(+)-allantoin in the cytosol. rxn04133, no gene assigned.
- 2 UDP-N-acetylglucosamine + 2 UDPglucuronate ⇌ 2 UDP + Hyaluronate in the cytosol. R05327, no gene assigned.
- Hyaluronate ⇌ 2 (4dGlc)1(GlcNAc)1 in the cytosol. R06242, no gene assigned.
- UDPgalacturonate + G10506(n) ⇌ UDP + G10506(n+1) in the cytosol. UDP-D-galacturonate:1,4-alpha-poly-D-galacturonate 4-alpha-D-galacturonosyltransferase, no gene assigned.
- UDP-xylose + G10512(n) ⇌ UDP + G10512(n+1) in the cytosol. R06083, no gene assigned.
- Xylose + G10512(n) ⇌ H2O + G10512(n+1) in the cytosol. xylan 1,4-beta-xylosidase, no gene assigned.
- H2O + 6-Phosphosucrose ⇌ FRUCTOSE + 6-O-phosphonato-alpha-D-glucopyranose in the cytosol. R06102, no gene assigned.
- H2O + Lacto-N-tetraose ⇌ Lacto-N-biose + LACT in the cytosol. Oligosaccharide lacto-N-biosylhydrolase, no gene assigned.
- Undecaprenyl diphospho N-acetyl-glucosamine + UDP-N-acetyl-D-mannosamine ⇌ UDP + (GlcNAc)1(ManNAc)1(PP-Und)1 in the cytosol. R06129, no gene assigned.
- H2O + Amidines ⇌ NH3 + 3 Amide in the cytosol. rxn07059, no gene assigned.
- 2 Melitose ⇌ Sucrose + (Fruf)1(Gal)2(Glc)1 in the cytosol. R06139, no gene assigned.
- UDP-galactose + Sucrose ⇌ UDP + Planteose in the cytosol. UDPgalactose:sucrose 6F-alpha-D-galactosyltransferase, no gene assigned.
- Sucrose ⇌ Palatinose in the cytosol. Sucrose glucosylmutase, no gene assigned.
- H2O + 2,1' dianhydride ⇌ Inulobiose in the cytosol. Bis-D-fructose-2',1:2,1'-dianhydride fructohydrolase, no gene assigned.
- UDP-N-acetylglucosamine + (MurNAc)1(D-Ala-D-Ala-Lys-D-Glu-Ala)1(PP-Und)1 ⇌ UDP + (GlcNAc)1(MurNAc)1(D-Ala-D-Ala-Lys-D-Glu-Ala)1(PP-Und)1 in the cytosol. R06172, no gene assigned.
- UDP-N-acetylglucosamine + (MurNAc)1(D-Ala-D-Ala-Lys-gamma-D-Glu-Ala)1(PP-Und)1 ⇌ UDP + (GlcNAc)1(MurNAc)1(D-Ala-D-Ala-Lys-gamma-D-Glu-Ala)1(PP-Und)1 in the cytosol. R06173, no gene assigned.
- UDP-N-acetylglucosamine + (MurNAc)1(D-Ala-D-Ala-A2pm-gamma-D-Glu-Ala)1(PP-Und)1 ⇌ UDP + (GlcNAc)1(MurNAc)1(D-Ala-D-Ala-A2pm-gamma-D-Glu-Ala)1(PP-Und)1 in the cytosol. R06174_c, no gene assigned.
- UDP-glucose + (Rib-ol)1(*)2(P)1 ⇌ UDP + (Glc)1(Rib-ol)1(*)2(P)1 in the cytosol. R06181, no gene assigned.
- UDP-N-acetylglucosamine + (Rib-ol)1(*)2(P)1 ⇌ UDP + (GlcNAc)1(Rib-ol)1(*)2(P)1 in the cytosol. UDP-N-acetyl-D-glucosamine:poly(ribitol-phosphate)acetylglucosaminyltransferase, no gene assigned.
- H2O + G10481(n+2) ⇌ CELB + G10481(n) in the cytosol. R06200, no gene assigned.
- ATP C10H12N5O13P3 + CELB ⇌ ADP + (Glc)2(P)1 in the cytosol. R06176, no gene assigned.
- CELB ⇌ (Glc)1(Man)1 in the cytosol. R06245, no gene assigned.
- UDP-glucose + G10481(n) ⇌ UDP + G10481(n+1) in the cytosol. Cellulose synthase, no gene assigned.
- GDP + G10481(n+1) ⇌ GDP-glucose + G10481(n) in the cytosol. GDP-glucose:1,4-beta-D-glucan 4-beta-D-glucosyltransferase, no gene assigned.
- H2O + G10481(n+1) ⇌ beta-D-Glucose + G10481(n) in the cytosol. 1,4-beta-D-Glucan glucohydrolase, no gene assigned.
- UDP-galactose + G10534(n) ⇌ UDP + G10534(n+1) in the cytosol. R06210, no gene assigned.
- (4dGlc)1(GalA)1 ⇌ 2 5-Dehydro-4-deoxy-D-glucuronate in the cytosol. R06249, no gene assigned.
- CMP-N-acetylneuraminate + (Gal)2(GalNAc)3(Neu5Gc)1(Ser/Thr)1 ⇌ CMP + (Gal)2(GalNAc)3(Neu5Ac)1(Neu5Gc)1(Ser/Thr)1 in the cytosol. R06273, no gene assigned.
- CMP-N-acetylneuraminate + (Gal)2(GalNAc)3(Neu5Ac)1(Neu5Gc)1(Ser/Thr)1 ⇌ CMP + (Gal)2(GalNAc)3(Neu5Ac)2(Neu5Gc)1(Ser/Thr)1 in the cytosol. R06274, no gene assigned.
- (+)-Copalyl diphosphate ⇌ Diphosphate + Pimaradiene in the cytosol. Copalyl-diphosphate diphosphate-lyase (cyclizing), no gene assigned.
- syn-Copalyl diphosphate ⇌ Aphidicol-16-ene in the cytosol. rxn04187, no gene assigned.
- Aphidicol-16-ene ⇌ Aphidicolin in the cytosol. rxn04190, no gene assigned.
- syn-Copalyl diphosphate ⇌ Aphidicol-15-ene in the cytosol. rxn04188, no gene assigned.
- Baccatin III ⇌ Paclitaxel in the cytosol. rxn04193, no gene assigned.
- Gibberellin A5 ⇌ Gibberellin A6 in the cytosol. rxn04221, no gene assigned.
- DTDP-4-dehydro-6-deoxy-L-mannose ⇌ dTDP-4-oxo-2,6-dideoxy-L-mannose in the cytosol. rxn04306, no gene assigned.
- dTDP-4-oxo-2,6-dideoxy-alpha-D-glucose ⇌ dTDP-D-olivose in the cytosol. rxn04307, no gene assigned.
- O2 + beta-Amyrin ⇌ Soyasapogenol B in the cytosol. rxn04362, no gene assigned.
- Soyasapogenol B ⇌ Soyasaponin I in the cytosol. rxn12011, no gene assigned.
- Eicosapentaenoic acid ⇌ (5Z,7E,9E,14Z,17Z)-Eicosapentaenoate in the cytosol. (5Z,8Z,11Z,14Z,17Z)-eicosapentaenoate delta8,11-delta7,9-isomerase, no gene assigned.
- Naringenin ⇌ Genistein in the cytosol. rxn04408, no gene assigned.
- Liquiritigenin ⇌ Daidzein in the cytosol. rxn04409, no gene assigned.
- 2 O2 + 2 H+ + 2 NADPH + 3,4',5,7-Tetrahydroxyflavone ⇌ 2 H2O + 2 NADP+ + Myricetin in the cytosol. flavanone,NADPH:oxygen oxidoreductase, no gene assigned.
- 2 O2 + 2 H+ + 2 NADPH + Apigenin ⇌ 2 H2O + 2 NADP+ + Tricetin in the cytosol. flavanone,NADPH:oxygen oxidoreductase, no gene assigned.
- H+ + NADPH + Dehydroferreirin ⇌ NADP+ + Ferreirin in the cytosol. ferreirin:NADP+ oxidoreductase, no gene assigned.
- Protorifamycin I ⇌ Rifamycin W in the cytosol. rxn04450, no gene assigned.
- 2 -[(1R,3S)-5,6,9,10-tetrahydroxy-1-methyl-1H,3H,4H-naphtho[2,3-c]pyran-3-yl]acetate ⇌ Actinorhodin in the cytosol. rxn04529, no gene assigned.
- O2 + 2 H+ + 2 NADPH + Apigenin ⇌ H2O + 2 NADP+ + 2-Hydroxy-2,3-dihydrogenistein in the cytosol. apigenin,NADPH:oxygen oxidoreductase (isoflavanone-forming), no gene assigned.
- Pelargonidin 3-glucoside ⇌ Bisdemalonylsalvianin in the cytosol. rxn04613, no gene assigned.
- H2O + 1-Phosphatidyl-1D-myo-inositol 3,4-bisphosphate ⇌ Phosphate + Phosphatidylinositol 4-phosphate in the cytosol. 1-Phosphatidyl-1D-myo-inositol 3,4-bisphosphate 3-phosphohydrolase, no gene assigned.
- Neurosporene ⇌ alpha-Zeacarotene in the cytosol. rxn04769, no gene assigned.
- alpha-Zeacarotene ⇌ delta-Carotene in the cytosol. rxn04770, no gene assigned.
- alpha-Carotene ⇌ Lutein in the cytosol. rxn07176, no gene assigned.
- ATP C10H12N5O13P3 + Lombricine ⇌ ADP C10H12N5O10P2 + N-Phospholombricine in the cytosol. rxn04785, no gene assigned.
- GDP-mannose + (GlcNAc)2(Man)9(Asn)1 ⇌ GDP + (GlcNAc)2(Man)8(Asn)1 in the cytosol. GDP-mannose:N-linked oligosaccharide alpha-1,6-D-mannosyltransferase, no gene assigned.
- H+ + NADPH + GDP-4-keto-6-L-deoxygalactose ⇌ NADP+ + GDP-L-fucose in the cytosol. rxn04866, no gene assigned.
- GDP-L-fucose + 1,4-beta-Galactosyl-N-acetyl-D-glucosaminyl-R ⇌ GDP C10H12N5O11P2 + 1,4-beta-D-Galactosyl-(alpha-1,3-L-fucosyl)-N-acetyl-D-glucosaminyl- R in the cytosol. GDP-L-fucose:1,4-beta-D-galactosyl-N-acetyl-D-glucosaminyl-R, no gene assigned.
- GDP-L-fucose + beta-D-Galactosyl-R ⇌ GDP C10H12N5O11P2 + alpha-L-Fucosyl-(1->2)-D-galactosyl-R in the cytosol. GDP-L-fucose:beta-D-galactosyl-R 2-fucosyltransferase, no gene assigned.
- GDP-L-fucose + 1,3-beta-D-Galactosyl-N-acetyl-D-glucosaminyl-R ⇌ GDP C10H12N5O11P2 + 1,3-beta-D-Galactosyl-(alpha-1,4-L-fucosyl)-N-acetyl-D-glucosaminyl- R in the cytosol. GDP-L-fucose:beta-D-galactosyl-N-acetyl-D-glucosaminyl-R, no gene assigned.
- ascb-L ⇌ 3-keto-L-gulonate-6-phosphate in the cytosol. rxn04929, no gene assigned.
- 2 UDP-N-acetylglucosamine + (Gal)2(GalNAc)1(GlcNAc)1 ⇌ 2 UDP + (Gal)2(GalNAc)1(GlcNAc)3 in the cytosol. R07131, no gene assigned.
- NAD+ + L-Iditol; (2R,3S,4S,5R)-Hexane-1,2,3,4,5,6-hexol ⇌ H+ + NADH + L-Sorbose in the cytosol. L-iditol:NAD+ 2-oxidoreductase, no gene assigned.
- NADP+ + L-Sorbose ⇌ H+ + NADPH + 5-Dehydro-D-fructose in the cytosol. L-Sorbose:NADP+ 5-oxidoreductase, no gene assigned.
- O2 + L-Sorbose ⇌ h2o2 + 5-Dehydro-D-fructose in the cytosol. L-Sorbose:oxygen 5-oxidoreductase, no gene assigned.
- NADP+ + Sorbitol ⇌ H+ + NADPH + L-Sorbose in the cytosol. D-glucitol:NADP+ oxidoreductase, no gene assigned.
- NAD+ + L-Hydroxyproline ⇌ H+ + NADH + 4-Oxoproline in the cytosol. 4-hydroxy-L-proline:NAD+ oxidoreductase, no gene assigned.
- NAD+ + D-threo-Aldose ⇌ H+ + NADH + (2S,3R)-Aldono-1,5-lactone in the cytosol. D-threo-aldose:NAD+ 1-oxidoreductase, no gene assigned.
- O2 + L-2-Hydroxyphytanate ⇌ h2o2 + 2-Oxophytanate in the cytosol. L-2-hydroxyphytanate:oxygen 2-oxidoreductase, no gene assigned.
- O2 + xylt ⇌ h2o2 + alpha-D-Xylose in the cytosol. xylitol:oxygen oxidoreductase, no gene assigned.
- O2 + H+ + NADH ⇌ h2o2 + NAD+ in the cytosol. NADH:oxygen oxidoreductase, no gene assigned.
- O2 + H+ + NADPH ⇌ h2o2 + NADP+ in the cytosol. NADPH:oxygen oxidoreductase, no gene assigned.
- O2 + H+ + NADPH + 2,3,5,6-Tetrachlorophenol ⇌ H2O + NADP+ + Tetrachlorohydroquinone in the cytosol. tetrachlorophenol,NADPH:oxygen oxidoreductase (hydroxylating), no gene assigned.
- O2 + H+ + NADPH + Ketosteroid ⇌ H2O + NADP+ + Steroid ester in the cytosol. ketosteroid,NADPH:oxygen oxidoreductase, no gene assigned.
- O2 + H+ + NADPH + Ketosteroid ⇌ H2O + NADP+ + Steroid lactone in the cytosol. ketosteroid,NADPH:oxygen oxidoreductase (20-hydroxylating,, no gene assigned.
- O2 + H+ + NADH + Propene ⇌ H2O + NAD+ + 1,2-Epoxypropane in the cytosol. alkene,NADH:oxygen oxidoreductase, no gene assigned.
- O2 + H+ + NADPH + Phenylacetone ⇌ H2O + NADP+ + benzylacetate in the cytosol. phenylacetone,NADPH:oxygen oxidoreductase, no gene assigned.
- O2 + H+ + NADPH + 3alpha,7alpha-Dihydroxy-5beta-cholestane ⇌ H2O + NADP+ + 3alpha,7alpha,12alpha-Trihydroxy-5beta-cholestane in the cytosol. 5beta-cholestane-3alpha,7alpha-diol,NADPH:oxygen, no gene assigned.
- O2 + H+ + NADPH + Taurochenodeoxycholate ⇌ H2O + NADP+ + Taurohyocholate in the cytosol. taurochenodeoxycholate,NADPH:oxygen, no gene assigned.
- O2 + Isosalipurpol ⇌ H2O + Aureusidin in the cytosol. 2',4,4',6'-tetrahydroxychalcone:oxygen oxidoreductase, no gene assigned.
- Aureusidin ⇌ Bracteatin in the cytosol. rxn07801, no gene assigned.
- O2 + Eriodictyol chalcone ⇌ H2O + Bracteatin in the cytosol. 2',3,4,4',6'-pentahydroxychalcone:oxygen oxidoreductase, no gene assigned.
- GDP-D-mannose + (2Z,6Z,10Z,14Z,18Z,22Z,26Z,30Z,34E,38E)-3,7,11,15,19,23,27,31,35,39,43-undecamethyltetratetraconta-2,6,10,14,18,22,26,30,34,38,42-undecaen-1-yl phosphate ⇌ GDP C10H12N5O11P2 + D-Mannosyl-1-phosphoundecaprenol in the cytosol. GDP-mannose:undecaprenyl-phosphate D-mannosyltransferase, no gene assigned.
- D-Dopachrome ⇌ CO2 + DHI in the cytosol. D-dopachrome carboxy-lyase, no gene assigned.
- CO2 + DHI ⇌ 2-Carboxy-2,3-dihydro-5,6-dihydroxyindole in the cytosol. rxn03338, no gene assigned.
- (S)-3-Hydroxyacyl-CoA ⇌ H2O + trans-3-Enoyl-CoA in the cytosol. (3S)-3-hydroxyacyl-CoA hydro-lyase, no gene assigned.
- H2O + cynt ⇌ cbm in the cytosol. carbamate hydro-lyase, no gene assigned.
- alpha-Maltose ⇌ Maltose in the cytosol. maltose 1-epimerase, no gene assigned.
- Chalcone ⇌ Flavanone in the cytosol. flavanone lyase (decyclizing), no gene assigned.
- Flavanone ⇌ 2'-Hydroxychalcone in the cytosol. Flavanone lyase (decyclizing), no gene assigned.
- O2 + H+ + NADPH + Flavanone ⇌ H2O + NADP+ + 3'-Hydroxyflavanone in the cytosol. flavanone,NADPH:oxygen oxidoreductase, no gene assigned.
- O2 + H+ + NADPH + 3'-Hydroxyflavanone ⇌ H2O + NADP+ + 3',5'-Dihydroxyflavanone in the cytosol. 3',5'-dihydroxyflavanone,NADPH:oxygen oxidoreductase, no gene assigned.
- H+ + NADH + (S)-usnate ⇌ NAD+ + 2-Acetyl-6-(3-acetyl-2,4,6-trihydroxy-5-methylphenyl)-3-hydroxy-6- methyl-2,4-cyclohexadien-1-one in the cytosol. reduced-(S)-usnate:NAD+ oxidoreductase (ether-bond-forming), no gene assigned.
- NAD+ + n-Alkanal ⇌ H+ + NADH + Alk-2-enal in the cytosol. n-alkanal:NAD+ 2-oxidoreductase, no gene assigned.
- NADP+ + n-Alkanal ⇌ H+ + NADPH + Alk-2-enal in the cytosol. n-alkanal:NADP+ 2-oxidoreductase, no gene assigned.
- 2 NAD+ + Favan-3-ol ⇌ 2 H+ + 2 NADH + Anthocyanidin in the cytosol. flavan-3-ol:NAD+ oxidoreductase, no gene assigned.
- 2 NADP+ + Favan-3-ol ⇌ 2 H+ + 2 NADPH + Anthocyanidin in the cytosol. flavan-3-ol:NADP+ oxidoreductase, no gene assigned.
- O2 + H+ + NADPH + Glyceocarpin ⇌ 2 H2O + NADP+ + C15601 in the cytosol. 2-dimethylallyl-(6aS,11aS)-3,6a,9-trihydroxypterocarpan,NADPH:oxygen, no gene assigned.
- O2 + H+ + NADPH + 4-Dimethylallylglycinol ⇌ 2 H2O + NADP+ + C15601 in the cytosol. 4-dimethylallyl-(6aS,11aS)-3,6a,9-trihydroxypterocarpan,NADPH:oxygen oxidoreductase (cyclizing), no gene assigned.
- O2 + D-Tryptophan ⇌ N-Formyl-D-kynurenine in the cytosol. D-tryptophan:oxygen 2,3-oxidoreductase (decyclizing), no gene assigned.
- O2 + H+ + NADPH + Isoflavone ⇌ H2O + NADP+ + 2'-Hydroxyisoflavone in the cytosol. isoflavone,NADPH:oxygen oxidoreductase (2'-hydroxylating), no gene assigned.
- C15814 ⇌ C15815 in the cytosol. rxn07294, no gene assigned.
- 15-cis-Phytoene ⇌ 9,9'-Di-cis-zeta-carotene in the cytosol. R07510, no gene assigned.
- 9,9'-Di-cis-zeta-carotene ⇌ 7,9,7',9'-Tetra-cis-lycopene in the cytosol. 9,9'-dicis-zeta-carotene:quinone oxidoreductase, no gene assigned.
- caro ⇌ Isorenieratene in the cytosol. rxn07391, no gene assigned.
- H2O + (9S,10S)-10-Hydroxy-9-(phosphonooxy)octadecanoate ⇌ Phosphate + (9S,10S)-9,10-Dihydroxyoctadecanoate in the cytosol. (9S,10S)-10-hydroxy-9-(phosphonooxy)octadecanoate phosphohydrolase, no gene assigned.
- UDP-N-acetyl-D-galactosamine + Sda antigen - related compound ⇌ UDP + Sda antigen in the cytosol. R07609, no gene assigned.
- UDP-N-acetyl-D-galactosamine + (GlcNAc)4(Man)3 ⇌ UDP + (GalNAc)1(GlcNAc)4(Man)3 in the cytosol. R07610, no gene assigned.
- UDP-N-acetyl-D-galactosamine + (GalNAc)1(GlcNAc)4(Man)3 ⇌ UDP + (GalNAc)2(GlcNAc)4(Man)3 in the cytosol. R07611, no gene assigned.
- h2o2 + Reactive black 5 ⇌ 2 H2O + Oxidized reactive black 5 in the cytosol. reactive-black-5:hydrogen-peroxide oxidoreductase, no gene assigned.
- (Gal)1(GalNAc)1(GlcNAc)1(Ser/Thr)1 + UDP-N-acetyl-D-galactosamine ⇌ UDP + (Gal)1(GalNAc)2(GlcNAc)1(Ser/Thr)1 in the cytosol. R07614, no gene assigned.
- UDP-N-acetyl-D-galactosamine + (Gal)2(GlcNAc)2(S)2 ⇌ UDP + (Gal)2(GlcNAc)3(S)2 in the cytosol. R07615, no gene assigned.
- UDP-N-acetyl-D-galactosamine + (Gal)2(GlcNAc)2(S)3 ⇌ UDP + (Gal)2(GlcNAc)3(S)3 in the cytosol. R07616, no gene assigned.
- (Gal)1(GalNAc)1(GlcNAc)1(Ser/Thr)1 + UDP-galactose ⇌ UDP + (Gal)2(GalNAc)1(GlcNAc)1(Ser/Thr)1 in the cytosol. R07617, no gene assigned.
- UDP-N-acetylglucosamine + (GlcNAc)4(Man)3(Asn)1 ⇌ UDP + (GlcNAc)5(Man)3(Asn)1 in the cytosol. R07622, no gene assigned.
- UDP-N-acetylglucosamine + (GlcNAc)5(Man)3(Asn)1 ⇌ UDP + (GlcNAc)6(Man)3(Asn)1 in the cytosol. R07624, no gene assigned.
- UDP-N-acetylglucosamine + (GlcNAc)5(Man)3(Asn)1 ⇌ UDP + (GlcNAc)6(Man)3(Asn)1 in the cytosol. R07625, no gene assigned.
- UDP-N-acetylglucosamine + (GlcNAc)4(Man)3(Asn)1 ⇌ UDP + (GlcNAc)5(Man)3(Asn)1 in the cytosol. R07623, no gene assigned.
- H2O + cis-Stilbene oxide ⇌ (+)-(1R,2R)-1,2-Diphenylethane-1,2-diol in the cytosol. cis-stilbene-oxide hydrolase, no gene assigned.
- FAD ⇌ AMP C10H12N5O7P + Riboflavin cyclic-4',5'-phosphate in the cytosol. FAD AMP-lyase (cyclic-FMN-forming), no gene assigned.
- 2 frdp ⇌ 2 Diphosphate + Dehydrosqualene in the cytosol. rxn11684, no gene assigned.
- O2 + 2 H+ + 2 NADPH + 7,4'-Dihydroxyflavone ⇌ H2O + 2 NADP+ + 2,7,4'-Trihydroxyisoflavanone in the cytosol. 7,4'-dihydroxyflavone,NADPH:oxygen oxidoreductase, no gene assigned.
- Myxocoxanthin ⇌ Deinoxanthin in the cytosol. rxn07652, no gene assigned.
- 13(S)-HPOT ⇌ H2O + Etherolenic acid in the cytosol. rxn07661, no gene assigned.
- 2 Geranylgeranyl diphosphate ⇌ 2 Diphosphate + Phytoene in the cytosol. rxn07706, no gene assigned.
- 4-Coumarate ⇌ Naringin chalcone in the cytosol. rxn07813, no gene assigned.
- Naringin chalcone ⇌ Naringin in the cytosol. rxn07814, no gene assigned.
- 2 GTP C10H12N5O14P3 ⇌ 2 Diphosphate + cdiGMP in the cytosol. rxn07846, no gene assigned.
- H2O + cdiGMP ⇌ 5'-Phosphoguanylyl(3'->5')guanosine in the cytosol. cyclic bis(3->5')diguanylate 3-guanylylhydrolase, no gene assigned.
- Isovitexin ⇌ Isovitexin 2''-O-arabinoside in the cytosol. rxn11512, no gene assigned.
- 3-Carbamoyl-2-phenylpropionaldehyde ⇌ CO2 + NH3 + Atropaldehyde in the cytosol. rxn12036, no gene assigned.
- grdp ⇌ Nerol in the cytosol. rxn11903, no gene assigned.
- grdp ⇌ Neral in the cytosol. rxn11904, no gene assigned.
- grdp ⇌ Diphosphate + Car-3-ene in the cytosol. rxn12057, no gene assigned.
- grdp ⇌ beta-Citronellol in the cytosol. rxn11907, no gene assigned.
- grdp ⇌ Geranial in the cytosol. rxn11908, no gene assigned.
- grdp ⇌ (R)-(+)-Citronellal in the cytosol. rxn11909, no gene assigned.
- ent-Kaurene ⇌ Stevioside in the cytosol. rxn11910, no gene assigned.
- (+)-Copalyl diphosphate ⇌ Ginkgolide A in the cytosol. rxn11911, no gene assigned.
- 1,5-Diaminopentane ⇌ Lupanine in the cytosol. rxn12071, no gene assigned.
- 1-Methylpyrrolinium ⇌ (-)-Hygrine in the cytosol. R08428, no gene assigned.
- 1-Methylpyrrolinium ⇌ Tropinone in the cytosol. rxn12078, no gene assigned.
- 3,4-Dihydroxy-L-phenylalanine ⇌ (-)-Salsolinol in the cytosol. rxn12089, no gene assigned.
- dopa ⇌ Mescaline in the cytosol. rxn12090, no gene assigned.
- dopa ⇌ Anhalamine in the cytosol. rxn12091, no gene assigned.
- (S)-N-Methylcoclaurine + (R)-N-Methylcoclaurine ⇌ Tubocurarine in the cytosol. rxn12104, no gene assigned.
- 2 (S)-N-Methylcoclaurine ⇌ Tetrandrine in the cytosol. rxn12105, no gene assigned.
- (+)-Reticuline ⇌ Isoboldine in the cytosol. rxn12106, no gene assigned.
- H2O + Evodin ⇌ Limonoate A-ring-lactone in the cytosol. Limonin-D-ring-lactone lactonohydrolase, no gene assigned.
- 1,3-Dihydroxy-N-methylacridone ⇌ Melicopicine in the cytosol. rxn12115, no gene assigned.
- 1,3-Dihydroxy-N-methylacridone ⇌ Acronine in the cytosol. rxn12116, no gene assigned.
- 1,3-Dihydroxy-N-methylacridone ⇌ Rutacridone in the cytosol. rxn12117, no gene assigned.
- anth ⇌ 4-Hydroxy-2-quinolone in the cytosol. rxn12118, no gene assigned.
- 4-Hydroxy-2-quinolone ⇌ Platydesmine in the cytosol. rxn12119, no gene assigned.
- Platydesmine ⇌ Dictamnine in the cytosol. rxn12120, no gene assigned.
- Dictamnine ⇌ Skimmianine in the cytosol. rxn12121, no gene assigned.
- Tryptamine ⇌ Physostigmine in the cytosol. rxn12126, no gene assigned.
- Tryptamine ⇌ Harman in the cytosol. rxn12127, no gene assigned.
- Tryptamine ⇌ Elaeagnine in the cytosol. R08483, no gene assigned.
- Tryptamine ⇌ Harmaline in the cytosol. rxn12128, no gene assigned.
- Harmaline ⇌ Tetrahydroharmine in the cytosol. rxn12130, no gene assigned.
- Strictosidine ⇌ Strictosamide in the cytosol. rxn12131, no gene assigned.
- Strictosamide ⇌ Pumiloside in the cytosol. rxn12132, no gene assigned.
- Deoxypumiloside ⇌ Camptothecin in the cytosol. rxn12134, no gene assigned.
- H+ + NADPH + Quinidinone ⇌ NADP+ + Quinidine in the cytosol. Quinidinone:NADPH oxidoreductase, no gene assigned.
- Strictosidine ⇌ Strychnine in the cytosol. rxn12138, no gene assigned.
- Corynantheal ⇌ Cinchonamine in the cytosol. rxn12141, no gene assigned.
- Secologanin ⇌ Gentiopicrin in the cytosol. rxn12143, no gene assigned.
- Geraniol ⇌ beta-Skytanthine in the cytosol. rxn12144, no gene assigned.
- Geraniol ⇌ Actinidine in the cytosol. rxn12145, no gene assigned.
- 27-Hydroxycholesterol ⇌ Solasodine in the cytosol. rxn12149, no gene assigned.
- 27-Hydroxycholesterol ⇌ Tomatidine in the cytosol. rxn12150, no gene assigned.
- 27-Hydroxycholesterol ⇌ Solanidine in the cytosol. rxn12151, no gene assigned.
- octa ⇌ gamma-Coniceine in the cytosol. rxn12152, no gene assigned.
- dopa ⇌ Anhalonidine in the cytosol. rxn12156, no gene assigned.
- L-Tyrosyl-tRNA(Tyr) ⇌ Thyroglobulin L-tyrosine in the cytosol. rxn12162, no gene assigned.
- sql ⇌ Hopane-29-acetate in the cytosol. rxn12176, no gene assigned.
- NAD+ + D-Gulitol ⇌ H+ + NADH + L-Fructose in the cytosol. L-Glucitol:NAD+ 2-oxidoreductase, no gene assigned.
- 2 H2O + frdp ⇌ Diphosphate + Acetone + Geosmin in the cytosol. (2E,6E)-Farnesyl-diphosphate diphosphate-lyase (addingwater, no gene assigned.
- NAD+ + Protein N6-(dihydrolipoyl)lysine ⇌ H+ + NADH + Protein N6-(lipoyl)lysine in the cytosol. protein N6-(dihydrolipoyl)lysine:NAD+ oxidoreductase, no gene assigned.
- H+ + NADPH + Quinidinone ⇌ NADP+ + Quinine in the cytosol. Quinidinone:NADPH oxidoreductase (epimerizing), no gene assigned.
- O2 + H+ + NADPH + Quinine ⇌ H2O + NADP+ + 3-Hydroxyquinine in the cytosol. quinine, NADPH2:oxygen oxidoreductase, no gene assigned.
- Corynantheal ⇌ Cinchonidinone in the cytosol. R08564, no gene assigned.
- Cinchonidinone ⇌ Cinchoninone in the cytosol. Cinchoninone epimerase, no gene assigned.
- H+ + NADPH + Cinchoninone ⇌ NADP+ + Cinchonine in the cytosol. Cinchoninone:NADPH oxidoreductase, no gene assigned.
- H+ + NADPH + Cinchoninone ⇌ NADP+ + Cinchonidine in the cytosol. Cinchoninone:NADPH oxidoreductase (epimerizing), no gene assigned.
- H+ + NADPH + Cinchonidinone ⇌ NADP+ + Cinchonidine in the cytosol. Cinchonidinone:NADPH oxidoreductase, no gene assigned.
- DNTP ⇌ Paraoxon in the cytosol. parathion oxidoreductase, no gene assigned.
- Chlorophyll a ⇌ Chlorophyll b in the cytosol. R08585, no gene assigned.
- chor ⇌ Futalosine in the cytosol. R08586, no gene assigned.
- dTDP 1-ester with (6S)-5,6-dihydro-4-hydroxy-6-methyl-5-oxo-2H-pyran ⇌ dTDP-3,4-dioxo-2,6-dideoxy-L-glucose in the cytosol. R08591, no gene assigned.
- H2O + S-Palmitoylprotein ⇌ hdca + Protein L-cysteine in the cytosol. S-palmitoylprotein hydrolase, no gene assigned.
- 2 h2o2 + hdca ⇌ 3 H2O + CO2 + Pentadecanal in the cytosol. Hexadecanoate:hydrogen-peroxide oxidoreductase, no gene assigned.
- Protein + hdca ⇌ H2O + Palmitoyl-protein in the cytosol. rxn06032, no gene assigned.
- O2 + H+ + NADPH + 3-Indoleacetaldoxime ⇌ H2O + NADP+ + IAOx N-oxide in the cytosol. indole-3-acetaldehyde-oxime,NADPH:oxidoreductase, no gene assigned.
- H2O ⇌ 1,4-beta-D-Mannooligosaccharide in the cytosol. 4-beta-D-mannan mannanohydrolase, no gene assigned.
- 2 O2 + 2 H+ + 2 NADPH + Amino acid ⇌ 3 H2O + CO2 + 2 NADP+ + Aldoxime in the cytosol. amino-acid,NADPH:oxygen oxidoreductase (N-hydroxylating,decarboxylating), no gene assigned.
- Polymannuronate ⇌ Alginate in the cytosol. Poly(beta-D-mannuronate) C5-epimerase, no gene assigned.
- ATP C10H12N5O13P3 + tRNA uridine + C15812 ⇌ Diphosphate + AMP C10H12N5O7P + C15811 + tRNA containing s2U in the cytosol. [enzyme]-S-sulfanylcysteine:tRNA-uridine sulfurtransferase(ATP-hydrolysing), no gene assigned.
- frdp ⇌ (2Z,6E)-Farnesyl diphosphate in the cytosol. 2-trans,6-trans-farnesyl-diphosphate 2-cis-trans-isomerase, no gene assigned.
- T-T dimer ⇌ Two thymine residues (in DNA) in the cytosol. deoxyribocyclobutadithymine thymine-lyase, no gene assigned.
- O2 + 8'-apo-beta-Carotenol ⇌ 14'-apo-beta-Carotenal + 7-Hydroxy-6-methylhepta-3,5-dienal in the cytosol. 8'-apo-beta-Carotenol:O2 oxidoreductase, no gene assigned.
- NAD+ + Menth-8-en-2-ol ⇌ H+ + NADH + Menth-8-en-2-one in the cytosol. menth-8-en-2-ol:NAD+ oxidoreductase, no gene assigned.
- NAD+ + Menth-8-ene-1,2-diol ⇌ H+ + NADH + 1-Hydroxymenth-8-en-2-one in the cytosol. menth-8-ene-1,2-diol:NAD+ oxidoreductase, no gene assigned.
- O2 + 2 3,4-Dihydroxy-L-phenylalanine ⇌ 2 NH3 + 2 3-(3,4-Dihydroxyphenyl)pyruvate in the cytosol. 3,4-dihydroxy-L-phenylalanine:oxygen oxidoreductase (deaminating), no gene assigned.
- 2 dmpp ⇌ Diphosphate + Lavandulyl diphosphate in the cytosol. dimethylallyl-diphosphate:dimethylallyl-diphosphatedimethylallyltransferase (lavandulyl-diphosphate-forming), no gene assigned.
- ATP C10H12N5O13P3 + N-Acetyl-D-hexosamine ⇌ ADP C10H12N5O10P2 + N-Acetyl-alpha-D-hexosamine 1-phosphate in the cytosol. ATP:N-acetyl-D-hexosamine 1-phosphotransferase, no gene assigned.
- H2O + 7-Isopropyl-4-methyloxepan-2-one ⇌ 6-Hydroxy-3,7-dimethyloctanoate in the cytosol. 7-isopropyl-4-methyloxepan-2-one lactonohydrolase, no gene assigned.
- H2O + Phosphatidylinositol-4,5-bisphosphate ⇌ Phosphate + 1-Phosphatidyl-1D-myo-inositol 5-phosphate in the cytosol. 1-phosphatidyl-1D-myo-inositol-4,5-bisphosphate 4-phosphohydrolase, no gene assigned.
- UDP-L-arabinose ⇌ UDP-L-arabinofuranose in the cytosol. Os03g0599800 protein, no gene assigned.
- ATP C10H12N5O13P3 + Gentamicin A ⇌ Diphosphate + 2''-Adenylylgentamicin A in the cytosol. ATP:gentamicin-A 2''-adenylyltransferase, no gene assigned.
- CoM-S-S-CoB ⇌ CoM + HTP in the cytosol. Coenzyme B:coenzyme M:methanophenazine oxidoreductase, no gene assigned.
- 2-Oxo-4-hydroxy-5-aminovalerate ⇌ NH3 + 2,5-Dioxopentanoate in the cytosol. 2-oxo-4-hydroxy-5-aminovalerate hydro-lyase (deaminating; 2,5-dioxopentanoate-forming), no gene assigned.
- Landomycin E ⇌ Landomycin J in the cytosol. R09360, no gene assigned.
- Landomycin J ⇌ Landomycin B in the cytosol. R09361, no gene assigned.
- Landomycin B ⇌ Landomycin A in the cytosol. R09362, no gene assigned.
- (2S,3S)-3-Hydroxyarginine ⇌ H2O + (2S)-azaniumyl[(4R)-2-iminiohexahydropyrimidin-4-yl]acetate in the cytosol. (2S,3S)-3-hydroxyarginine hydrolyase (cyclizing, (2S,3R)-capreomycidine-forming), no gene assigned.
- ATP C10H12N5O13P3 + 2 CTP C9H12N3O14P3 + tRNA precursor ⇌ 3 Diphosphate + tRNA with a 3' CCA end in the cytosol. CTP,CTP,ATP:tRNA cytidylyl,cytidylyl,adenylyltransferase, no gene assigned.
- ATP C10H12N5O13P3 + tRNA with a 3' CC ⇌ Diphosphate + tRNA with a 3' CCA end in the cytosol. ATP:tRNA adenylyltransferase, no gene assigned.
- CTP C9H12N3O14P3 + tRNA precursor ⇌ Diphosphate + tRNA with a 3' cytidine in the cytosol. CTP:tRNA cytidylyltransferase, no gene assigned.
- CTP C9H12N3O14P3 + tRNA with a 3' cytidine ⇌ Diphosphate + tRNA with a 3' CC in the cytosol. CTP:tRNA cytidylyltransferase, no gene assigned.
- 2 Hydroxylamine + 2 NAD+ ⇌ 2 H+ + Hyponitrite + 2 NADH in the cytosol. NADH:hyponitrite oxidoreductase, no gene assigned.
- 4 ATP C10H12N5O13P3 + 2 Phosphorylase b ⇌ 4 ADP C10H12N5O10P2 + Phosphorylase a in the cytosol. ATP:phosphorylase-b phosphotransferase, no gene assigned.
- 4 H2O + Phosphorylase a ⇌ 4 Phosphate + 2 Phosphorylase b in the cytosol. [Phosphorylase a] phosphohydrolase, no gene assigned.
- ATP C10H12N5O13P3 + Protein ⇌ ADP C10H12N5O10P2 + Phosphoprotein in the cytosol. ATP:protein phosphotransferase, no gene assigned.
- H2O + Phosphoprotein ⇌ Phosphate + Protein in the cytosol. Phosphoprotein phosphohydrolase, no gene assigned.
- Protein ⇌ L-Alanyl-tRNA(Ala) in the cytosol. rxn05783, no gene assigned.
- Protein ⇌ L-Leucyl-tRNA(Leu) in the cytosol. rxn05784, no gene assigned.
- Protein ⇌ L-Valyl-tRNA(Val) in the cytosol. rxn05786, no gene assigned.
- Protein ⇌ L-Glutamyl-tRNA(Glu) in the cytosol. rxn05787, no gene assigned.
- Protein ⇌ L-Isoleucyl-tRNA(Ile) in the cytosol. rxn05788, no gene assigned.
- Protein ⇌ Selenomethionyl-tRNA(Met) in the cytosol. rxn05790, no gene assigned.
- Protein + L-Arginyl-tRNA(Arg) ⇌ TRNA(Arg) + L-Arginyl-protein in the cytosol. L-Arginyl-tRNA:protein arginyltransferase, no gene assigned.
- ATP C10H12N5O13P3 + Protein tyrosine ⇌ ADP C10H12N5O10P2 + Protein tyrosine phosphate in the cytosol. ATP:[protein]-L-tyrosine O-phosphotransferase (receptor-type), no gene assigned.
- H2O + Protein tyrosine phosphate ⇌ Phosphate + Protein tyrosine in the cytosol. Protein-tyrosine-phosphate phosphohydrolase, no gene assigned.
- ATP C10H12N5O13P3 + Caldesmon ⇌ ADP C10H12N5O10P2 + Caldesmon phosphate in the cytosol. ATP:Caldesmon phosphotransferase (Ca2+/calmodulin-dependent), no gene assigned.
- H2O + Caldesmon phosphate ⇌ Phosphate + Caldesmon in the cytosol. Caldesmon-phosphate phosphohydrolase, no gene assigned.
- H2O + NADP+ + (-)-Medicarpin ⇌ H+ + NADPH + Vestitone in the cytosol. Medicarpin:NADP+ 2'-oxidoreductase, no gene assigned.
- Vestitone ⇌ (-)-Medicarpin in the cytosol. rxn07117, no gene assigned.
- H2O + NAD+ + 2-Propyn-1-al ⇌ H+ + NADH + Propynoate in the cytosol. 2-Propyn-1-al:NAD+ oxidoreductase, no gene assigned.
- PQQH2 + Propynoate ⇌ H2O + Pyrroloquinoline-quinone + 2-Propyn-1-al in the cytosol. rxn02520, no gene assigned.
- PQQH2 + 2-Propyn-1-al ⇌ Pyrroloquinoline-quinone + NA 1986 in the cytosol. rxn03431, no gene assigned.
- NAD+ + Pregnan-21-ol ⇌ H+ + NADH + Pregnan-21-al in the cytosol. 21-Hydroxysteroid:NAD+ 21-oxidoreductase, no gene assigned.
- H+ + NADPH + Pregnan-21-al ⇌ NADP+ + Pregnan-21-ol in the cytosol. rxn02180, no gene assigned.
- ATP C10H12N5O13P3 + Myosin light chain ⇌ ADP C10H12N5O10P2 + Myosin light chain phosphate in the cytosol. ATP:myosin-light-chain O-phosphotransferase, no gene assigned.
- H2O + Myosin light chain phosphate ⇌ Phosphate + Myosin light chain in the cytosol. [Myosin-light-chain]-phosphate phosphohydrolase, no gene assigned.
- ATP C10H12N5O13P3 + [Acetyl-CoA carboxylase] ⇌ ADP C10H12N5O10P2 + [Acetyl-CoA carboxylase] phosphate in the cytosol. ATP:[acetyl-CoA carboxylase] phosphotransferase, no gene assigned.
- H2O + [Acetyl-CoA carboxylase] phosphate ⇌ Phosphate + [Acetyl-CoA carboxylase] in the cytosol. [Acetyl-CoA carboxylase] phosphate phosphohydrolase, no gene assigned.
- ATP C10H12N5O13P3 + [Pyruvate dehydrogenase (acetyl-transferring)] ⇌ ADP C10H12N5O10P2 + [Pyruvate dehydrogenase (acetyl-transferring)] phosphate in the cytosol. ATP:[pyruvate dehydrogenase (lipoamide)] phosphotransferase, no gene assigned.
- H2O + [Pyruvate dehydrogenase (acetyl-transferring)] phosphate ⇌ Phosphate + [Pyruvate dehydrogenase (acetyl-transferring)] in the cytosol. [Pyruvate dehydrogenase (lipoamide)]-phosphate phosphohydrolase, no gene assigned.
- ATP C10H12N5O13P3 + [L-Glutamate:ammonia ligase (ADP-forming)] ⇌ Diphosphate + Adenylyl-[L-glutamate:ammonia ligase (ADP-forming)] in the cytosol. ATP:[L-glutamate:ammonia ligase (ADP-forming)] adenylyltransferase, no gene assigned.
- H2O + Adenylyl-[L-glutamate:ammonia ligase (ADP-forming)] ⇌ AMP C10H12N5O7P + [L-Glutamate:ammonia ligase (ADP-forming)] in the cytosol. Adenylyl-[L-glutamate:ammonia ligase (ADP-forming)], no gene assigned.
- H2O + [3-Methyl-2-oxobutanoate dehydrogenase (lipoamide)] phosphate ⇌ Phosphate + [3-Methyl-2-oxobutanoate dehydrogenase (lipoamide)] in the cytosol. [3-Methyl-2-oxobutanoate dehydrogenase (lipoamide)]-phosphate, no gene assigned.
- ATP C10H12N5O13P3 + [3-Methyl-2-oxobutanoate dehydrogenase (lipoamide)] ⇌ ADP C10H12N5O10P2 + [3-Methyl-2-oxobutanoate dehydrogenase (lipoamide)] phosphate in the cytosol. ATP:[3-methyl-2-oxobutanoate dehydrogenase (lipoamide)], no gene assigned.
- H2O + [Hydroxymethylglutaryl-CoA reductase (NADPH)] phosphate ⇌ Phosphate + [Hydroxymethylglutaryl-CoA reductase (NADPH)] in the cytosol. [Hydroxymethylglutaryl-CoA reductase (NADPH)]-phosphate, no gene assigned.
- ATP C10H12N5O13P3 + [Hydroxymethylglutaryl-CoA reductase (NADPH)] ⇌ ADP C10H12N5O10P2 + [Hydroxymethylglutaryl-CoA reductase (NADPH)] phosphate in the cytosol. ATP:[hydroxymethylglutaryl-CoA reductase (NADPH)] phosphotransferase, no gene assigned.
- H2O + G10584(n+1) ⇌ aldehydo-L-xylose + G10584(n) in the cytosol. R06205, no gene assigned.
- UDP-L-arabinose + G10584(n) ⇌ UDP + G10584(n+1) in the cytosol. R06231, no gene assigned.